AGORA2 Staphylococcus epidermidis 12142587: Transport, extracellular
Organism: Staphylococcus epidermidis 12142587
167 reactions and 129 genes.

reaction | equation | compartment | EC | gene rule | PMID
2-Oxobutanoate transport via proton symport, reversible | 2-Oxobutanoate [extracellular space] + proton [extracellular space] ⇌ 2-Oxobutanoate [cytosol] + proton [cytosol] | several | - | - | -
4-Hydroxybenzoate transport via proton symport | 4-hydroxybenzoate [extracellular space] + proton [extracellular space] ⇌ 4-hydroxybenzoate [cytosol] + proton [cytosol] | several | - | - | -
N-Acetyl-D-glucosamine transport via PEP:Pyr PTS | N-acetyl-D-glucosamine [extracellular space] + Phosphoenolpyruvate [cytosol] → N-acetyl-D-glucosamine 6-phosphate(2-) [cytosol] + Pyruvate [cytosol] | several | 2.7.1.69 | C775_RS0104360 and unknown gene and C775_RS0104360 and C775_RS0107465 | -
R acetoin diffusion | (R)-Acetoin [extracellular space] ⇌ (R)-Acetoin [cytosol] | several | - | - | -
acetate transporter | Acetate [extracellular space] ⇌ Acetate [cytosol] | several | - | - | -
Adenosine Transport Cnt3 | Adenosine [extracellular space] + proton [extracellular space] ⇌ Adenosine [cytosol] + proton [cytosol] | several | - | C775_RS0110270 | -
Adenosylcobalamin transport via ABC system | Adenosylcobalamin [extracellular space] + ATP [cytosol] + Water [cytosol] → Adenosylcobalamin [cytosol] + ADP [cytosol] + proton [cytosol] + hydrogenphosphate [cytosol] | several | - | 1235440.3.2111_55.peg | -
L-alanyl-L-aspartate transport via ABC system | L-alanyl-L-aspartate [extracellular space] + ATP [cytosol] + Water [cytosol] → ADP [cytosol] + L-alanyl-L-aspartate [cytosol] + proton [cytosol] + hydrogenphosphate [cytosol] | several | - | C775_RS0102635 or C775_RS0102630 or C775_RS0102085 or C775_RS0102625 | -
L-alanyl-L-glutamine transport via ABC system | L-alanyl-L-glutamine [extracellular space] + ATP [cytosol] + Water [cytosol] → ADP [cytosol] + L-alanyl-L-glutamine [cytosol] + proton [cytosol] + hydrogenphosphate [cytosol] | several | - | C775_RS0102635 or C775_RS0102630 or C775_RS0102085 or C775_RS0102625 | -
L-alanyl-L-glutamate transport via ABC system | L-alanyl-L-glutamate [extracellular space] + ATP [cytosol] + Water [cytosol] → ADP [cytosol] + L-alanyl-L-glutamate [cytosol] + proton [cytosol] + hydrogenphosphate [cytosol] | several | - | C775_RS0102635 or C775_RS0102630 or C775_RS0102085 or C775_RS0102625 | -
L-alanylglycine transport via ABC system | L-alanylglycine [extracellular space] + ATP [cytosol] + Water [cytosol] → ADP [cytosol] + L-alanylglycine [cytosol] + proton [cytosol] + hydrogenphosphate [cytosol] | several | - | C775_RS0102635 or C775_RS0102630 or C775_RS0102085 or C775_RS0102625 | -
L-alanyl-L-histidine transport via ABC system | L-alanyl-L-histidine [extracellular space] + ATP [cytosol] + Water [cytosol] → ADP [cytosol] + L-alanyl-L-histidine [cytosol] + proton [cytosol] + hydrogenphosphate [cytosol] | several | - | C775_RS0102635 or C775_RS0102630 or C775_RS0102085 or C775_RS0102625 | -
L-alanyl-L-leucine transport via ABC system | L-alanyl-L-leucine [extracellular space] + ATP [cytosol] + Water [cytosol] → ADP [cytosol] + L-alanyl-L-leucine [cytosol] + proton [cytosol] + hydrogenphosphate [cytosol] | several | - | C775_RS0102635 or C775_RS0102630 or C775_RS0102085 or C775_RS0102625 | -
Transport of Alanine via Pat4 | L-alanine [extracellular space] ⇌ L-alanine [cytosol] | several | - | 1235440.3.873.peg or 1235440.3.2384.peg or 1235440.3.2390.peg | -
L-alanyl-L-threonine transport via ABC system | L-alanyl-L-threonine [extracellular space] + ATP [cytosol] + Water [cytosol] → ADP [cytosol] + L-alanyl-L-threonine [cytosol] + proton [cytosol] + hydrogenphosphate [cytosol] | several | - | C775_RS0102635 or C775_RS0102630 or C775_RS0102085 or C775_RS0102625 | -
L-alanine transport in via proton symport | L-alanine [extracellular space] + proton [extracellular space] → L-alanine [cytosol] + proton [cytosol] | several | - | C775_RS0100875 | -
arbutin transport via PEP:Pyr PTS | Arbutin [extracellular space] + Phosphoenolpyruvate [cytosol] → Arbutin 6-phosphate [cytosol] + Pyruvate [cytosol] | several | - | unknown genes and C775_RS0107465 and unknown gene | -
L-arabinose transport via ABC system | L-arabinose [extracellular space] + ATP [cytosol] + Water [cytosol] → ADP [cytosol] + L-arabinose [cytosol] + proton [cytosol] + hydrogenphosphate [cytosol] | several | 3.6.3.17 | C775_RS0100535 | -
arsenobetaine transport in via ABC system | Arsenobetaine [extracellular space] + ATP [cytosol] + Water [cytosol] → ADP [cytosol] + Arsenobetaine [cytosol] + proton [cytosol] + hydrogenphosphate [cytosol] | several | - | unknown genes and C775_RS0104840 | -
arsenobetaine transport in via proton symport | Arsenobetaine [extracellular space] + proton [extracellular space] ⇌ Arsenobetaine [cytosol] + proton [cytosol] | several | - | C775_RS0102335 or C775_RS0100910 | -
arsenite transport via diffusion | arsenite [extracellular space] ⇌ arsenite [cytosol] | several | - | C775_RS0111640 | -
Arsenate transport via permease | arsenate [extracellular space] ⇌ arsenate [cytosol] | several | - | C775_RS0111640 | -
L-aspartate reversible transport via proton symport | L-aspartate [extracellular space] + proton [extracellular space] ⇌ L-aspartate [cytosol] + proton [cytosol] | several | - | C775_RS0111025 | -
Biotin transport via ABC system | ATP [cytosol] + Biotin [extracellular space] + Water [cytosol] → ADP [cytosol] + Biotin [cytosol] + proton [cytosol] + hydrogenphosphate [cytosol] | several | - | 1235440.3.2140_16.peg | -
Benzamide transport via proton symport | Benzamide [extracellular space] + proton [extracellular space] ⇌ Benzamide [cytosol] + proton [cytosol] | several | - | - | -
beta-glucuronidase reaction product export Benzoate | benzoate [cytosol] → benzoate [extracellular space] | several | - | - | -
Calcium transport via proton antiport, irreversible | calcium(2+) [extracellular space] + proton [cytosol] → calcium(2+) [cytosol] + proton [extracellular space] | several | - | - | -
cadmium transport out via ABC system | ATP [cytosol] + Cadmium [cytosol] + Water [cytosol] → ADP [cytosol] + Cadmium [extracellular space] + proton [cytosol] + hydrogenphosphate [cytosol] | several | 3.6.3.3, 3.6.3.46 | C775_RS0111660 | -
L-cysteinylglycine transport via ABC system | ATP [cytosol] + L-cysteinylglycine [extracellular space] + Water [cytosol] → ADP [cytosol] + L-cysteinylglycine [cytosol] + proton [cytosol] + hydrogenphosphate [cytosol] | several | - | C775_RS0102635 or C775_RS0102630 or C775_RS0102085 or C775_RS0102625 | -
choline transport via ABC system | ATP [cytosol] + Choline [extracellular space] + Water [cytosol] → ADP [cytosol] + Choline [cytosol] + proton [cytosol] + hydrogenphosphate [cytosol] | several | - | ((C775_RS0104205 or C775_RS0102160) and (C775_RS0102165 or C775_RS0104210) and (C775_RS0104200 or C775_RS0102155) and (C775_RS0102170 or C775_RS0104215)) or C775_RS0104845 | -
Choline ABC transport | ATP [cytosol] + Choline sulfate [extracellular space] + Water [cytosol] → ADP [cytosol] + Choline sulfate [cytosol] + proton [cytosol] + hydrogenphosphate [cytosol] | several | - | (C775_RS0102165 or C775_RS0104210) and (C775_RS0104200 or C775_RS0102155) and (C775_RS0104205 or C775_RS0102160) and (C775_RS0102170 or C775_RS0104215) | -
CO2 Transporter via Diffusion | Carbon dioxide [extracellular space] ⇌ Carbon dioxide [cytosol] | several | - | - | -
cobalt transport in/out via permease (no H+) | Co2+ [cytosol] ⇌ Co2+ [extracellular space] | several | - | C775_RS0106865 or C775_RS0106725 | -
L-carnitine transport via ABC system | ATP [cytosol] + L-Carnitine [extracellular space] + Water [cytosol] → ADP [cytosol] + L-Carnitine [cytosol] + proton [cytosol] + hydrogenphosphate [cytosol] | several | - | (C775_RS0102165 or C775_RS0104210) and (C775_RS0104200 or C775_RS0102155) and (C775_RS0104205 or C775_RS0102160) and (C775_RS0102170 or C775_RS0104215) | -
Crotono-betaine ABC transport | ATP [cytosol] + crotonobetaine [extracellular space] + Water [cytosol] → ADP [cytosol] + crotonobetaine [cytosol] + proton [cytosol] + hydrogenphosphate [cytosol] | several | - | unknown gene and C775_RS0104840 and unknown gene | -
L-cysteine transport via ABC system | ATP [cytosol] + L-cysteine [extracellular space] + Water [cytosol] → ADP [cytosol] + L-cysteine [cytosol] + proton [cytosol] + hydrogenphosphate [cytosol] | several | 3.6.3.21 | 1235440.3.883_19.peg | -
Cytidine Transport in via Proton Symport, Reversible | Cytidine [extracellular space] + proton [extracellular space] ⇌ Cytidine [cytosol] + proton [cytosol] | several | - | C775_RS0110270 | -
diacetyl transport out via proton antiport | Diacetyl [cytosol] + proton [extracellular space] → Diacetyl [extracellular space] + proton [cytosol] | several | - | - | -
deoxyadenosine transport in via proton symport reversible | 2-deoxyadenosine [extracellular space] + proton [extracellular space] ⇌ 2-deoxyadenosine [cytosol] + proton [cytosol] | several | - | C775_RS0110270 and unknown gene | -
D-Alanine Transport via Proton Symport | D-alanine [extracellular space] + proton [extracellular space] ⇌ D-alanine [cytosol] + proton [cytosol] | several | - | (C775_RS0111875 or C775_RS0111845 or C775_RS0104265) or C775_RS0100875 or (unknown gene and (C775_RS0111875 or C775_RS0111845 or C775_RS0104265)) | -
deoxycytidine transport in via proton symport reversible | Deoxycytidine [extracellular space] + proton [extracellular space] ⇌ Deoxycytidine [cytosol] + proton [cytosol] | several | - | C775_RS0110270 | -
Dextrin uptake via ABC transporter | ATP [cytosol] + Dextrin [extracellular space] + Water [cytosol] → ADP [cytosol] + Dextrin [cytosol] + proton [cytosol] + hydrogenphosphate [cytosol] | several | - | - | -
Gemcitabine (2,2-difluorodeoxycytidine) Purine nucleoside ABC transporter | ATP [cytosol] + Gemcitabine [extracellular space] + Water [cytosol] → ADP [cytosol] + Gemcitabine [cytosol] + proton [cytosol] + hydrogenphosphate [cytosol] | several | - | - | -
2,2-Difluorodeoxyuridine export | 2,2-Difluorodeoxyuridine [cytosol] → 2,2-Difluorodeoxyuridine [extracellular space] | several | - | - | -
deoxyguanosine transport in via proton symport | Deoxyguanosine [extracellular space] + proton [extracellular space] → Deoxyguanosine [cytosol] + proton [cytosol] | several | - | C775_RS0110270 | -
deoxyinosine transport in via proton symport | Deoxyinosine [extracellular space] + proton [extracellular space] → Deoxyinosine [cytosol] + proton [cytosol] | several | - | C775_RS0110270 | -
Deoxyribose transport via ABC system | ATP [cytosol] + 2-deoxy-D-ribose [extracellular space] + Water [cytosol] → ADP [cytosol] + 2-deoxy-D-ribose [cytosol] + proton [cytosol] + hydrogenphosphate [cytosol] | several | - | unknown genes and C775_RS0103870 | -
d_Serine transport via proton symport | proton [extracellular space] + D-serine [extracellular space] ⇌ proton [cytosol] + D-serine [cytosol] | several | - | C775_RS0104265 or C775_RS0111845 or C775_RS0111875 | -
deoxyuridine transport in via proton symport | Deoxyuridine [extracellular space] + proton [extracellular space] → Deoxyuridine [cytosol] + proton [cytosol] | several | - | C775_RS0110270 | -
D-Lactate Transport via Proton Symport | proton [extracellular space] + D-lactate [extracellular space] ⇌ proton [cytosol] + D-lactate [cytosol] | several | - | - | -
iron (II) transport via ABC system | ATP [cytosol] + Fe2+ [extracellular space] + Water [cytosol] → ADP [cytosol] + Fe2+ [cytosol] + proton [cytosol] + hydrogenphosphate [cytosol] | several | - | C775_RS0102010 or (C775_RS0110740 or WP_017465129.1) | -
iron (III) transport via ABC system | ATP [cytosol] + Fe3+ [extracellular space] + Water [cytosol] → ADP [cytosol] + Fe3+ [cytosol] + proton [cytosol] + hydrogenphosphate [cytosol] | several | 3.6.3.30 | - | -
Ferrichrome transport via ABC module | ATP [cytosol] + Ferrichrome [extracellular space] + Water [cytosol] → ADP [cytosol] + Ferrichrome [cytosol] + proton [cytosol] + hydrogenphosphate [cytosol] | several | - | (C775_RS0104915 and (C775_RS0104905 or C775_RS0104910) and (C775_RS0100775 or C775_RS0104920)) or (C775_RS0110470 and C775_RS0110475) or C775_RS0110480 | -
iron (III) dicitrate transport via ABC system | ATP [cytosol] + 2 Citrate [extracellular space] + Fe3+ [extracellular space] + Water [cytosol] → ADP [cytosol] + 2 Citrate [cytosol] + Fe3+ [cytosol] + proton [cytosol] + hydrogenphosphate [cytosol] | several | - | C775_RS0103360 | -
Folate Transport by ABCa11 | ATP [cytosol] + Folate [cytosol] + Water [cytosol] → ADP [cytosol] + Folate [extracellular space] + proton [cytosol] + hydrogenphosphate [cytosol] | several | - | 1235440.3.1982_26.peg or 1235440.3.1983_27.peg or 1235440.3.1984_27.peg | -
formate transport in via proton symport | Formate [extracellular space] + proton [extracellular space] ⇌ Formate [cytosol] + proton [cytosol] | several | - | C775_RS0112150 | -
D-fructose transport via PEP:Pyr PTS | D-Fructose [extracellular space] + Phosphoenolpyruvate [cytosol] → D-Fructose 1-phosphate [cytosol] + Pyruvate [cytosol] | several | - | unknown genes and C775_RS0107465 | -
Galactitol transport via PEP:Pyr PTS | galactitol [extracellular space] + Phosphoenolpyruvate [cytosol] → Galactitol 1-phosphate [cytosol] + Pyruvate [cytosol] | several | - | unknown genes and C775_RS0107465 | -
D-glucosamine transport via PEP:Pyr PTS | D-Glucosamine [extracellular space] + Phosphoenolpyruvate [cytosol] → D-Glucosamine 6-phosphate [cytosol] + Pyruvate [cytosol] | several | - | C775_RS0107465 and unknown gene | -
gbbtn[c] ABC transport | ATP [cytosol] + gamma-butyrobetaine [extracellular space] + Water [cytosol] → ADP [cytosol] + gamma-butyrobetaine [cytosol] + proton [cytosol] + hydrogenphosphate [cytosol] | several | - | C775_RS0104840 and unknown genes | -
Glycoaldehydye reversible transport | glycolaldehyde [extracellular space] ⇌ glycolaldehyde [cytosol] | several | - | - | -
D-gluconate transport via proton symport, reversible | D-gluconate [extracellular space] + proton [extracellular space] ⇌ D-gluconate [cytosol] + proton [cytosol] | several | - | C775_RS0104060 | -
D-glucose transport via ABC system | ATP [cytosol] + D-glucose [extracellular space] + Water [cytosol] → ADP [cytosol] + D-glucose [cytosol] + proton [cytosol] + hydrogenphosphate [cytosol] | several | 3.6.3.17 | C775_RS0100535 | -
D-glucose transport via PEP:Pyr PTS | D-glucose [extracellular space] + Phosphoenolpyruvate [cytosol] → D-Glucose 6-phosphate [cytosol] + Pyruvate [cytosol] | several | - | (C775_RS0110800 and (C775_RS0110800 or C775_RS0100505) and C775_RS0110800) or ((C775_RS0100505 or C775_RS0110800) and C775_RS0110800 and C775_RS0107465 and unknown gene and C775_RS0110800) | -
L-glutamate transport via ABC system | ATP [cytosol] + L-glutamate [extracellular space] + Water [cytosol] → ADP [cytosol] + L-glutamate [cytosol] + proton [cytosol] + hydrogenphosphate [cytosol] | several | 3.6.3.21 | C775_RS0112210 | -
L-glutamate transport via proton symport, reversible | L-glutamate [extracellular space] + proton [extracellular space] ⇌ L-glutamate [cytosol] + proton [cytosol] | several | - | C775_RS0111025 | -
Glycyl-L-asparagine transport via ABC system | ATP [cytosol] + Glycyl-L-asparagine [extracellular space] + Water [cytosol] → ADP [cytosol] + Glycyl-L-asparagine [cytosol] + proton [cytosol] + hydrogenphosphate [cytosol] | several | - | C775_RS0102635 or C775_RS0102630 or C775_RS0102085 or C775_RS0102625 | -
Glycyl-L-aspartate transport via ABC system | ATP [cytosol] + Glycyl-L-aspartate [extracellular space] + Water [cytosol] → ADP [cytosol] + Glycyl-L-aspartate [cytosol] + proton [cytosol] + hydrogenphosphate [cytosol] | several | - | C775_RS0102635 or C775_RS0102630 or C775_RS0102085 or C775_RS0102625 | -
Glycine betaine transport via ABC system | ATP [cytosol] + glycine betaine [extracellular space] + Water [cytosol] → ADP [cytosol] + glycine betaine [cytosol] + proton [cytosol] + hydrogenphosphate [cytosol] | several | - | (unknown gene and C775_RS0104840 and unknown gene) or C775_RS0104840 | -
Glycine betaine transport via proton symport, reversible | glycine betaine [extracellular space] + proton [extracellular space] ⇌ glycine betaine [cytosol] + proton [cytosol] | several | - | C775_RS0102335 or C775_RS0100910 | -
glycerol-3-phosphate transport in via proton symport irreversible | Glycerol 3-phosphate [extracellular space] + proton [extracellular space] → Glycerol 3-phosphate [cytosol] + proton [cytosol] | several | - | WP_002477035.1 or C775_RS0104045 | -
Gly-Cys ABC transporter | ATP [cytosol] + Gly-Cys [extracellular space] + Water [cytosol] → ADP [cytosol] + Gly-Cys [cytosol] + proton [cytosol] + hydrogenphosphate [cytosol] | several | - | C775_RS0102635 or C775_RS0102630 or C775_RS0102085 or C775_RS0102625 | -
Glycerol Transport via Channel | Glycerol [cytosol] ⇌ Glycerol [extracellular space] | several | - | C775_RS0101150 | -
Glycyl-L-glutamine transport via ABC system | ATP [cytosol] + Glycyl-L-glutamine [extracellular space] + Water [cytosol] → ADP [cytosol] + Glycyl-L-glutamine [cytosol] + proton [cytosol] + hydrogenphosphate [cytosol] | several | - | C775_RS0102635 or C775_RS0102630 or C775_RS0102085 or C775_RS0102625 | -
Glycyl-L-glutamate transport via ABC system | ATP [cytosol] + Glycyl-L-glutamate [extracellular space] + Water [cytosol] → ADP [cytosol] + Glycyl-L-glutamate [cytosol] + proton [cytosol] + hydrogenphosphate [cytosol] | several | - | C775_RS0102635 or C775_RS0102630 or C775_RS0102085 or C775_RS0102625 | -
Transport of Glycylleucine by the Apical Pept1 Amino Acid Transporters | Glycylleucine [extracellular space] + proton [extracellular space] → Glycylleucine [cytosol] + proton [cytosol] | several | - | C775_RS0102635 or C775_RS0102630 or C775_RS0102085 or C775_RS0102625 | -
Glycyl-L-methionine transport via ABC system | ATP [cytosol] + Glycyl-L-methionine [extracellular space] + Water [cytosol] → ADP [cytosol] + Glycyl-L-methionine [cytosol] + proton [cytosol] + hydrogenphosphate [cytosol] | several | - | C775_RS0102635 or C775_RS0102630 or C775_RS0102085 or C775_RS0102625 | -
Glycyl-L-phenylalanine transport via ABC system | ATP [cytosol] + Glycylphenylalanine [extracellular space] + Water [cytosol] → ADP [cytosol] + Glycylphenylalanine [cytosol] + proton [cytosol] + hydrogenphosphate [cytosol] | several | - | C775_RS0102635 or C775_RS0102630 or C775_RS0102085 or C775_RS0102625 | -
Glycyl-L-proline transport via ABC system | ATP [cytosol] + Glycylproline [extracellular space] + Water [cytosol] → ADP [cytosol] + Glycylproline [cytosol] + proton [cytosol] + hydrogenphosphate [cytosol] | several | - | C775_RS0102635 or C775_RS0102630 or C775_RS0102085 or C775_RS0102625 | -
Glycyl-L-tyrosine transport via ABC system | ATP [cytosol] + Glycyl-L-tyrosine [extracellular space] + Water [cytosol] → ADP [cytosol] + Glycyl-L-tyrosine [cytosol] + proton [cytosol] + hydrogenphosphate [cytosol] | several | - | C775_RS0102635 or C775_RS0102630 or C775_RS0102085 or C775_RS0102625 | -
Glycine Reversible Transport via Proton Symport | Glycine [extracellular space] + proton [extracellular space] ⇌ Glycine [cytosol] + proton [cytosol] | several | - | 1235440.3.2384_7.peg or 1235440.3.2390_7.peg or 1235440.3.873_7.peg | -
H2O Transport via Diffusion | Water [extracellular space] ⇌ Water [cytosol] | several | - | - | -
Heme transport via ABC system | ATP [cytosol] + Water [cytosol] + Protoheme [extracellular space] → ADP [cytosol] + proton [cytosol] + Protoheme [cytosol] + hydrogenphosphate [cytosol] | several | 3.6.3.41 | C775_RS0110470 and C775_RS0110475 and C775_RS0110480 | -
Mercury (Hg+2) ABC transporter | ATP [cytosol] + Water [cytosol] + Hg2+ [cytosol] → ADP [cytosol] + proton [cytosol] + Hg2+ [extracellular space] + hydrogenphosphate [cytosol] | several | - | C775_RS0111660 | -
Transport of L-Histidine by Y+ Transporter | L-histidine [cytosol] ⇌ L-histidine [extracellular space] | several | - | 1235440.3.1415_16.peg | -
Hydroxymethylpyrimidine transport via ABC | 4-Amino-5-hydroxymethyl-2-methylpyrimidine [extracellular space] + ATP [cytosol] + Water [cytosol] → 4-Amino-5-hydroxymethyl-2-methylpyrimidine [cytosol] + ADP [cytosol] + proton [cytosol] + hydrogenphosphate [cytosol] | several | - | 1235440.3.1523_29.peg or 1235440.3.1524_28.peg | -
Hypoxanthine transport irreversible | Hypoxanthine [extracellular space] → Hypoxanthine [cytosol] | several | - | C775_RS0108515 | -
L-isoleucine reversible transport via proton symport | proton [extracellular space] + L-isoleucine [extracellular space] ⇌ proton [cytosol] + L-isoleucine [cytosol] | several | - | C775_RS0103535 or C775_RS0100615 or C775_RS0102130 | -
Transport of L-Isoleucine  via Sodium Symport | L-isoleucine [extracellular space] + Sodium [extracellular space] → L-isoleucine [cytosol] + Sodium [cytosol] | several | - | 1235440.3.126_27.peg or 1235440.3.431_27.peg | -
Indole-3-pyruvate decarboxylase | proton + Indolepyruvate ⇌ Carbon dioxide + indol-3-ylacetaldehyde | cytosol | 4.1.1.43, 4.1.1.74 | C775_RS0107240 | -
Inosine Transport in via Proton Symport, Reversible | proton [extracellular space] + Inosine [extracellular space] ⇌ proton [cytosol] + Inosine [cytosol] | several | - | C775_RS0110270 | -
Lactose transport via PEP:Pyr PTS | Lactose [extracellular space] + Phosphoenolpyruvate [cytosol] → Lactose 6-phosphate [cytosol] + Pyruvate [cytosol] | several | 2.8.3.1 | C775_RS0109780 | -
L-leucine reversible transport via proton symport | proton [extracellular space] + L-leucine [extracellular space] ⇌ proton [cytosol] + L-leucine [cytosol] | several | - | C775_RS0102130 or C775_RS0103535 or C775_RS0100615 | -
Transport of L-Leucine via Sodium Symport | L-leucine [extracellular space] + Sodium [extracellular space] → L-leucine [cytosol] + Sodium [cytosol] | several | - | 1235440.3.126_27.peg or 1235440.3.431_27.peg | -
L-Lactate Reversible Transport via Proton Symport | proton [extracellular space] + L-lactate [extracellular space] ⇌ proton [cytosol] + L-lactate [cytosol] | several | - | C775_RS0106775 or EQW00_RS02930 [WP_001831564.1] | -
maltose transport via ABC system | ATP [cytosol] + Water [cytosol] + Maltose [extracellular space] → ADP [cytosol] + proton [cytosol] + Maltose [cytosol] + hydrogenphosphate [cytosol] | several | 3.6.3.19 | C775_RS0100535 | -
maltose transport via PEP:Pyr PTS | Maltose [extracellular space] + Phosphoenolpyruvate [cytosol] → Maltose 6-phosphate [cytosol] + Pyruvate [cytosol] | several | - | unknown genes and C775_RS0107465 and unknown gene | -
mannose transport via ABC transporter | ATP [cytosol] + Water [cytosol] + D-Mannose [extracellular space] → ADP [cytosol] + proton [cytosol] + D-Mannose [cytosol] + hydrogenphosphate [cytosol] | several | - | - | -
D-mannose transport via PEP:Pyr PTS | D-Mannose [extracellular space] + Phosphoenolpyruvate [cytosol] → D-Mannose 6-phosphate [cytosol] + Pyruvate [cytosol] | several | - | C775_RS0107465 and C775_RS0107325 and C775_RS0107325 and C775_RS0107325 and unknown gene | -
L-methionyl-L-alanine transport via ABC system | ATP [cytosol] + Water [cytosol] + L-methionyl-L-alanine [extracellular space] → ADP [cytosol] + proton [cytosol] + L-methionyl-L-alanine [cytosol] + hydrogenphosphate [cytosol] | several | - | C775_RS0102635 or C775_RS0102630 or C775_RS0102085 or C775_RS0102625 | -
D-methionine transport via ABC system | ATP [cytosol] + Water [cytosol] + D-Methionine [extracellular space] → ADP [cytosol] + proton [cytosol] + D-Methionine [cytosol] + hydrogenphosphate [cytosol] | several | - | (WP_017464696.1 or WP_002468872.1 or C775_RS0108545 or C775_RS0106160) and (C775_RS0106155 or C775_RS0108540) and unknown gene | -
L-methionine S-oxide transport via ABC system | ATP [cytosol] + Water [cytosol] + L-Methionine Sulfoxide [extracellular space] → ADP [cytosol] + proton [cytosol] + L-Methionine Sulfoxide [cytosol] + hydrogenphosphate [cytosol] | several | - | (WP_002468872.1 or WP_017464696.1 or C775_RS0106160 or C775_RS0108545) and (C775_RS0106155 or C775_RS0108540) and unknown gene | -
L-methionine R-oxide transport via ABC system | ATP [cytosol] + Water [cytosol] + L-methionine-R-sulfoxide [extracellular space] → ADP [cytosol] + proton [cytosol] + L-methionine-R-sulfoxide [cytosol] + hydrogenphosphate [cytosol] | several | - | unknown gene and (C775_RS0108540 or C775_RS0106155) and (C775_RS0108545 or C775_RS0106160 or WP_017464696.1 or WP_002468872.1) | -
L-methionine transport via ABC system | ATP [cytosol] + Water [cytosol] + L-methionine [extracellular space] → ADP [cytosol] + proton [cytosol] + L-methionine [cytosol] + hydrogenphosphate [cytosol] | several | - | 1235440.3.1246_23.peg or 1235440.3.1248_25.peg or 1235440.3.1726_23.peg or 1235440.3.1727_24.peg or 1235440.3.1728_25.peg | -
L-methionine reversible transport via proton symport | proton [extracellular space] + L-methionine [extracellular space] ⇌ proton [cytosol] + L-methionine [cytosol] | several | - | 1235440.3.1406.peg | -
Menaquinone Secretion/ Uptake (Menaquinone 8) | Menaquinone 8 [cytosol] ⇌ Menaquinone 8 [extracellular space] | several | - | - | -
mannitol transport via PEP:Pyr PTS | D-Mannitol [extracellular space] + Phosphoenolpyruvate [cytosol] → D-Mannitol 1-phosphate [cytosol] + Pyruvate [cytosol] | several | - | unknown gene and C775_RS0107465 and unknown genes | -
manganese transport via ABC system | ATP [cytosol] + Water [cytosol] + Mn2+ [extracellular space] → ADP [cytosol] + proton [cytosol] + Mn2+ [cytosol] + hydrogenphosphate [cytosol] | several | 3.6.3.35 | C775_RS0103455 and unknown gene and C775_RS0103460 and C775_RS0103465 | -
manganese transport in via proton symport | proton [extracellular space] + Mn2+ [extracellular space] → proton [cytosol] + Mn2+ [cytosol] | several | - | C775_RS0107360 | -
Menaquinone 7 secretion | Menaquinone 7 [cytosol] → Menaquinone 7 [extracellular space] | several | - | - | -
Nicotinic acid transport by proton symport reversible | proton [cytosol] + Nicotinate [cytosol] ⇌ proton [extracellular space] + Nicotinate [extracellular space] | several | - | - | -
Sodium Proton Antiporter (H:Na Is 1:1) | proton [extracellular space] + Sodium [cytosol] ⇌ proton [cytosol] + Sodium [extracellular space] | several | - | C775_RS0103965 or C775_RS0102715 or (C775_RS0102715 and (C775_RS0111980 or WP_017465266.1)) | -
Transport of Ammonium ion | Ammonium [extracellular space] ⇌ Ammonium [cytosol] | several | 3.2.1.18 | - | -
nitrate transport in via nitrite antiport | Nitrite [cytosol] + Nitrate [extracellular space] → Nitrite [extracellular space] + Nitrate [cytosol] | several | - | 1235440.3.2218_9.peg | -
O2 transport in via diffusion | O2 [extracellular space] → O2 [cytosol] | several | - | - | -
Oxalate secretion by diffusion | oxalate(2-) [cytosol] → oxalate(2-) [extracellular space] | several | - | - | -
Lead (Pb+2) ABC transporter | ATP [cytosol] + Water [cytosol] + Lead [cytosol] → ADP [cytosol] + proton [cytosol] + Lead [extracellular space] + hydrogenphosphate [cytosol] | several | - | C775_RS0111660 | -
pimelate transport via diffusion, reversible | Pimelate [extracellular space] ⇌ Pimelate [cytosol] | several | - | - | -
phosphate transport via ABC system | ATP [cytosol] + Water [cytosol] + hydrogenphosphate [extracellular space] → ADP [cytosol] + proton [cytosol] + 2 hydrogenphosphate [cytosol] | several | 3.6.3.27 | C775_RS0100735 and C775_RS0100720 and C775_RS0100730 and unknown gene | -
Transport of Orthophosphate | proton [extracellular space] + hydrogenphosphate [extracellular space] ⇌ proton [cytosol] + hydrogenphosphate [cytosol] | several | 3.2.1.18 | C775_RS0103580 | -
Pantothenate sodium symporter | Sodium [extracellular space] + (R)-Pantothenate [extracellular space] → Sodium [cytosol] + (R)-Pantothenate [cytosol] | several | - | 1235440.3.1878_1.peg | -
Diphosphate export via proton symport | proton [cytosol] + Diphosphate [cytosol] → proton [extracellular space] + Diphosphate [extracellular space] | several | - | C775_RS0103580 | -
Transport of Proline via Pat4 | L-proline [extracellular space] ⇌ L-proline [cytosol] | several | - | C775_RS0111535 | -
L proline transport in via proton symport | proton [extracellular space] + L-proline [extracellular space] → proton [cytosol] + L-proline [cytosol] | several | - | C775_RS0111535 | -
Na+/Proline-L Symporter | Sodium [extracellular space] + L-proline [extracellular space] → Sodium [cytosol] + L-proline [cytosol] | several | - | C775_RS0109300 | -
Putrescine-ABC transport | ATP [cytosol] + Water [cytosol] + Putrescine [extracellular space] → ADP [cytosol] + proton [cytosol] + hydrogenphosphate [cytosol] + Putrescine [cytosol] | several | 3.6.3.31 | C775_RS0107385 and C775_RS0107380 and C775_RS0107375 and C775_RS0107390 and unknown genes | -
Pyridoxal transport via ECF transporter | ATP [cytosol] + Water [cytosol] + Pyridoxal [extracellular space] → ADP [cytosol] + proton [cytosol] + hydrogenphosphate [cytosol] + Pyridoxal [cytosol] | several | - | - | -
Ubiquinone-8 uptake via ABC transporter | ATP [cytosol] + Water [cytosol] + Ubiquinone-8 [extracellular space] → ADP [cytosol] + proton [cytosol] + hydrogenphosphate [cytosol] + Ubiquinone-8 [cytosol] | several | - | - | -
riboflavin transport in via proton symport reversible | proton [extracellular space] + Riboflavin [extracellular space] ⇌ proton [cytosol] + Riboflavin [cytosol] | several | - | C775_RS0100225 | -
salicin transport via PEP:Pyr PTS | Phosphoenolpyruvate [cytosol] + Salicin [extracellular space] → Pyruvate [cytosol] + Salicin 6-phosphate [cytosol] | several | - | unknown genes and C775_RS0107465 and unknown gene | -
D sorbitol transport via PEPPyr PTS | Phosphoenolpyruvate [cytosol] + D-glucitol [extracellular space] → Pyruvate [cytosol] + D-Sorbitol 6-phosphate [cytosol] | several | - | C775_RS0107465 and unknown genes | -
L-serine reversible transport via proton symport | proton [extracellular space] + L-serine [extracellular space] ⇌ proton [cytosol] + L-serine [cytosol] | several | - | C775_RS0111875 or C775_RS0111845 or C775_RS0104265 | -
Siroheme transport via ABC system | ATP [cytosol] + Water [cytosol] + Siroheme [extracellular space] → ADP [cytosol] + proton [cytosol] + hydrogenphosphate [cytosol] + Siroheme [cytosol] | several | - | - | -
sulfate transport in via proton symport | proton [extracellular space] + sulfate [extracellular space] ⇌ proton [cytosol] + sulfate [cytosol] | several | - | - | -
spermidine transport via ABC system | ATP [cytosol] + Water [cytosol] + Spermidine [extracellular space] → ADP [cytosol] + proton [cytosol] + hydrogenphosphate [cytosol] + Spermidine [cytosol] | several | 3.6.3.31 | C775_RS0107375 and C775_RS0107380 and C775_RS0107385 and unknown genes and C775_RS0107390 | -
succinate transport via proton symport | proton [extracellular space] + Succinate [extracellular space] ⇌ proton [cytosol] + Succinate [cytosol] | several | - | - | -
sucrose transport via PEP:Pyr PTS | Phosphoenolpyruvate [cytosol] + Sucrose [extracellular space] → Pyruvate [cytosol] + Sucrose 6-phosphate [cytosol] | several | 2.7.1.69 | C775_RS0106720 and C775_RS0106720 and C775_RS0107465 and unknown gene | -
Thymidine Transport in via Proton Symport Reversible | proton [extracellular space] + Thymidine [extracellular space] ⇌ proton [cytosol] + Thymidine [cytosol] | several | - | C775_RS0110270 | -
thiamine transport via ABC system | ATP [cytosol] + Water [cytosol] + Thiamin [extracellular space] → ADP [cytosol] + proton [cytosol] + hydrogenphosphate [cytosol] + Thiamin [cytosol] | several | - | 1235440.3.467_23.peg | -
L-threonine reversible transport via proton symport | proton [extracellular space] + L-threonine [extracellular space] ⇌ proton [cytosol] + L-threonine [cytosol] | several | - | - | -
trehalose transport via PEP:Pyr PTS | Phosphoenolpyruvate [cytosol] + Trehalose [extracellular space] → Pyruvate [cytosol] + alpha,alpha-Trehalose 6-phosphate [cytosol] | several | 2.7.1.69 | unknown genes and C775_RS0107465 | -
uracil transport in via proton symport | proton [extracellular space] + uracil [extracellular space] → proton [cytosol] + uracil [cytosol] | several | - | C775_RS0101555 | -
Urea Transport via Facilitate Diffusion | Urea [extracellular space] ⇌ Urea [cytosol] | several | - | C775_RS0110605 | -
Uridine Transport in via Proton Symport Reversible | proton [extracellular space] + Uridine [extracellular space] ⇌ proton [cytosol] + Uridine [cytosol] | several | - | C775_RS0110270 | -
L-valine reversible transport via proton symport | proton [extracellular space] + L-valine [extracellular space] ⇌ proton [cytosol] + L-valine [cytosol] | several | - | C775_RS0102130 or C775_RS0103535 or C775_RS0100615 | -
L-Valine Transport in via Sodium Symport | Sodium [extracellular space] + L-valine [extracellular space] → Sodium [cytosol] + L-valine [cytosol] | several | - | 1235440.3.126_27.peg or 1235440.3.431_27.peg | -
xanthine transport in via proton symport | proton [extracellular space] + Xanthine [extracellular space] → proton [cytosol] + Xanthine [cytosol] | several | - | 1235440.3.1220.peg | -
zinc transport via ABC system | ATP [cytosol] + Water [cytosol] + Zinc [extracellular space] → ADP [cytosol] + proton [cytosol] + hydrogenphosphate [cytosol] + Zinc [cytosol] | several | 3.6.3.5 | unknown gene and C775_RS0105680 and (C775_RS0103950 or C775_RS0102020) | -
Major Facilitator (Mfs) Tcdb:2.A.18.6.3 | L-glutamate [extracellular space] + Sodium [extracellular space] → L-glutamate [cytosol] + Sodium [cytosol] | several | - | C775_RS0106875 | -
Y+Lat2 Utilized Transport | L-arginine [extracellular space] + Ornithine [cytosol] ⇌ L-arginine [cytosol] + Ornithine [extracellular space] | several | - | 1235440.3.1472.peg or 1235440.3.442.peg | -
Major Facilitator(MFS) TCDB:2.A.1.14.6 | Chloride [extracellular space] ⇌ Chloride [cytosol] | several | - | - | -
7-Aminoclonazepam transport, reversible, hypothetical reaction | 7-Aminoclonazepam [extracellular space] ⇌ 7-Aminoclonazepam [cytosol] | several | - | - | -
7-Amino Nitrozepam transport, reversible, hypothetical reaction | 7-Amino Nitrozepam [extracellular space] ⇌ 7-Amino Nitrozepam [cytosol] | several | - | - | -
Chloramphenicol transport, reversible, hypothetical reaction | Chloramphenicol [extracellular space] ⇌ Chloramphenicol [cytosol] | several | - | - | -
Clonazepam transport, reversible, hypothetical reaction | Clonazepam [extracellular space] ⇌ Clonazepam [cytosol] | several | - | - | -
Nitrosochloramphenicol transport, reversible, hypothetical reaction | Nitrosochloramphenicol [extracellular space] ⇌ Nitrosochloramphenicol [cytosol] | several | - | - | -
Nitrazepam transport, reversible, hypothetical reaction | Nitrazepam, Benzalin, Neozepam [extracellular space] ⇌ Nitrazepam, Benzalin, Neozepam [cytosol] | several | - | - | -
Copper transport via ABC system | ATP [cytosol] + Cu2+ [extracellular space] + Water [cytosol] → ADP [cytosol] + Cu2+ [cytosol] + proton [cytosol] + hydrogenphosphate [cytosol] | several | 3.6.3.4 | WP_017465229.1 or C775_RS0111660 or C775_RS0110715 | -
Copper export via ATPase | ATP [cytosol] + Cu2+ [cytosol] + Water [cytosol] → ADP [cytosol] + Cu2+ [extracellular space] + proton [cytosol] + hydrogenphosphate [cytosol] | several | 3.6.3, 3.6.3.4 | WP_017465229.1 or C775_RS0111660 or C775_RS0110715 | -
H+/K+ Gastric/Non-Gastric P-ATPase And ABC ATPase | ATP [cytosol] + Water [cytosol] + potassium [extracellular space] → ADP [cytosol] + proton [extracellular space] + potassium [cytosol] + hydrogenphosphate [cytosol] | several | 3.6.3.10, 3.6.3.12 | C775_RS0111960 or C775_RS0111955 or C775_RS0111965 | -
potassium transport via uniport reversible (facilitated diffusion) | potassium [extracellular space] ⇌ potassium [cytosol] | several | - | - | -
potassium proton antiporter irreversible | proton [extracellular space] + potassium [cytosol] → proton [cytosol] + potassium [extracellular space] | several | - | C775_RS0107445 | -
ammonium transport out via K+ antiport | potassium [cytosol] + Ammonium [extracellular space] → potassium [extracellular space] + Ammonium [cytosol] | several | - | C775_RS0108335 | -
magnesium transport via ABC system | ATP [cytosol] + Water [cytosol] + magnesium [extracellular space] → ADP [cytosol] + proton [cytosol] + magnesium [cytosol] + hydrogenphosphate [cytosol] | several | 3.6.3.2 | - | -
magnesium transport in/out via permease (no H+) | magnesium [cytosol] ⇌ magnesium [extracellular space] | several | - | WP_017464406.1 or (C775_RS0106865 or C775_RS0106725) | -
D-ribose transport out via ABC system | ATP [cytosol] + Water [cytosol] + D-ribose [cytosol] → ADP [cytosol] + proton [cytosol] + hydrogenphosphate [cytosol] + D-ribose [extracellular space] | several | - | unknown genes and C775_RS0103870 and unknown gene | -
D-ribose transport via ABC system | ATP [cytosol] + Water [cytosol] + D-ribose [extracellular space] → ADP [cytosol] + proton [cytosol] + hydrogenphosphate [cytosol] + D-ribose [cytosol] | several | 3.6.3.17 | (C775_RS0103870 and unknown genes or C775_RS0103865 | -